Cardiolipin Biosynthesis CL(i-13:0/i-15:0/i-22:0/a-15:0)[rac] (PW598609)

Organism: Bos taurus
Category: Metabolic
Propagated by homology from PW449559

Summary:
Cardiolipin (CL) is an important component of the inner mitochondrial membrane where it constitutes about 20% of the total lipid composition. It is essential for the optimal function of numerous enzymes that are involved in mitochondrial energy metabolism (Wikipedia). Cardiolipin biosynthesis occurs mainly in the mitochondria, but there also exists an alternative synthesis route for CDP-diacylglycerol that takes place in the endoplasmic reticulum. This second route may supplement this pathway. All membrane-localized enzymes are coloured dark green in the image. First, dihydroxyacetone phosphate (or glycerone phosphate) from glycolysis is used by the cytosolic enzyme glycerol-3-phosphate dehydrogenase [NAD(+)] to synthesize sn-glycerol 3-phosphate. Second, the mitochondrial outer membrane enzyme glycerol-3-phosphate acyltransferase esterifies an acyl-group to the sn-1 position of sn-glycerol 3-phosphate to form 1-acyl-sn-glycerol 3-phosphate (lysophosphatidic acid or LPA). Third, the enzyme 1-acyl-sn-glycerol-3-phosphate acyltransferase converts LPA into phosphatidic acid (PA or 1,2-diacyl-sn-glycerol 3-phosphate) by esterifying an acyl-group to the sn-2 position of the glycerol backbone. PA is then transferred to the inner mitochondrial membrane to continue cardiolipin synthesis. Fourth, magnesium-dependent phosphatidate cytidylyltransferase catalyzes the conversion of PA into CDP-diacylglycerol. Fifth, CDP-diacylglycerol--glycerol-3-phosphate 3-phosphatidyltransferase synthesizes phosphatidylglycerophosphate (PGP). Sixth, phosphatidylglycerophosphatase and protein-tyrosine phosphatase dephosphorylates PGP to form phosphatidylglycerol (PG). Last, cardiolipin synthase catalyzes the synthesis of cardiolipin by transferring a phosphatidyl group from a second CDP-diacylglycerol to PG. It requires a divalent metal cation cofactor.

Reactions among these elements:
1. Dihydroxyacetone phosphate + NADH => Glycerol 3-phosphate + NAD; catalyst: Glycerol-3-phosphate dehydrogenase [NAD(+)], cytoplasmic (GPD1)
2. Isotridecanoyl-CoA + Glycerol 3-phosphate => Coenzyme A + LysoPA(i-13:0/0:0); catalyst: Glycerol-3-phosphate acyltransferase
3. LysoPA(i-13:0/0:0) + Isopentadecanoyl-CoA => PA(i-13:0/i-15:0) + Coenzyme A; catalyst: 1-Acyl-sn-glycerol-3-phosphate acyltransferase epsilon
4. Cytidine triphosphate + PA(i-13:0/i-15:0) => Pyrophosphate + CDP-DG(i-13:0/i-15:0); catalyst: Phosphatidate cytidylyltransferase 2
5. CDP-DG(i-13:0/i-15:0) + Glycerol 3-phosphate => PGP(i-13:0/i-15:0) + Cytidine monophosphate; catalyst: CDP-diacylglycerol--glycerol-3-phosphate 3-phosphatidyltransferase, mitochondrial

Proteins:
Glycerol-3-phosphate dehydrogenase [NAD(+)], cytoplasmic (GPD1, Q5EA88); Glycerol-3-phosphate dehydrogenase [NAD(+)], cytoplasmic (GPD1, Q2HJE6); Phosphatidate cytidylyltransferase 2 (CDS2, A0JNC1); CDP-diacylglycerol--glycerol-3-phosphate 3-phosphatidyltransferase, mitochondrial (PGS1, Q2KJ28); Glycerol-3-phosphate acyltransferase; 1-Acyl-sn-glycerol-3-phosphate acyltransferase epsilon; Phosphatidylglycerophosphatase and protein-tyrosine phosphatase 1; Cardiolipin synthase

Genes in the diagram:
GPAM, AGPAT4, PTPMT1, CRLS1

Metabolites:
CDP-DG(i-13:0/i-15:0); CDP-DG(i-22:0/a-15:0); Coenzyme A; Cytidine monophosphate; Cytidine triphosphate; Dihydroxyacetone phosphate; Glycerol 3-phosphate; Hydrogen Ion; Isopentadecanoyl-CoA; Isotridecanoyl-CoA; LysoPA(i-13:0/0:0); NAD; NADH; PA(i-13:0/i-15:0); PG(16:0/16:0); PGP(i-13:0/i-15:0); Phosphate; Pyrophosphate; Water